One subsystem of AGORA2 Enterococcus faecium VAN 222, a genome-scale metabolic model of Enterococcus faecium VAN 222, version 2.01: 4 reactions and 5 genes.

- L-cysteinylglycine + H2O => L-cysteine + Glycine in the cytosol. Alanyl Aminopeptidase (Cys-Gly) (EC 3.4.11.1, 3.4.11.2, 3.4.11.23, 3.4.13.-, 3.4.13.18), encoded by SKS_RS13180 or SKS_RS13415 or SKS_RS14125. Rhea 28786; KEGG R00899; MetaNetX MNXR95828.
- ATP + L-cysteine + L-glutamate => ADP + gamma-L-Glutamyl-L-cysteine + H+ + phosphate in the cytosol. Gamma-Glutamylcysteine Synthetase (EC 6.3.2.2), encoded by SKS_RS03780. Rhea 13288; KEGG R00894; MetaNetX MNXR100074.
- ATP + gamma-L-Glutamyl-L-cysteine + Glycine => ADP + Reduced glutathione + H+ + phosphate in the cytosol. Glutathione Synthetase (EC 6.3.2.3), encoded by SKS_RS03780. Rhea 13560; KEGG R00497; MetaNetX MNXR100450.
- 2 Reduced glutathione + NADP+ <=> Oxidized glutathione + H+ + NADPH in the cytosol. glutathione disulfide reductase (EC 1.8.1.7), encoded by SKS_RS15970. MetaNetX MNXR2826.

Genes: SKS_RS13180, SKS_RS13415, SKS_RS14125, SKS_RS03780, SKS_RS15970

Subsystem: Glutathione metabolism